Cholesterol metabolism in Pseudomonas aeruginosa LCT PA102
Subsystem of AGORA2 Pseudomonas aeruginosa LCT PA102, a genome-scale metabolic model of Pseudomonas aeruginosa LCT PA102, version 2.01. It holds 4 reactions and 4 genes.
Reactions are grouped by the subsystem they have in other AGORA2 strains.

1. Dimethylallyltranstransferase (DMATT), EC 2.5.1.1
   Dimethylallyl diphosphate + Isopentenyl diphosphate => Geranyl diphosphate + Diphosphate  (cytoplasm)
   Genes: unknown genes and W7O_RS0121015 and unknown gene
   Rhea 22411; KEGG R01658; MetaNetX MNXR97512

2. Geranyltranstransferase (GRTT), EC 2.5.1.10
   Geranyl diphosphate + Isopentenyl diphosphate => Farnesyl diphosphate + Diphosphate  (cytoplasm)
   Genes: (unknown gene and W7O_RS0121015 and unknown genes or W7O_RS0121015
   Rhea 19364; KEGG R02003; MetaNetX MNXR99634

3. Farnesyltranstransferase (Trans, Trans, Cis-Geranylgeranyl Diphosphate-Generating) (FT), EC 2.5.1.-
   Farnesyl diphosphate + Isopentenyl diphosphate => Diphosphate + trans,trans,cis-Geranylgeranyl diphosphate  (cytoplasm)
   Genes: W7O_RS0123340
   MetaNetX MNXR99666

4. (S)-2,3-epoxysqualene synthase (SSQEPXS), EC 5.4.99.7
   lanosterol => (S)-2,3-epoxysqualene  (cytoplasm)
   Genes: WP_016852832.1 or W7O_RS0130220
   MetaNetX MNXR3256